# Nitrogen metabolism - Synechocystis sp. LKSZ1
KEGG pathway syns00910
Organism: Synechocystis sp. LKSZ1 (Prokaryotes > Bacteria > Cyanobacteriota > Synechocystis)
Projected from a reference pathway through KEGG orthologs, so not all of it need apply to this organism.
Only part of this genome's gene assignments is listed here.
Class: Metabolism > Energy metabolism

[Reactions]
  Nitrate => Nitrite. Nitrite + H2O + 2 Oxidized ferredoxin <=> Nitrate + 2 Reduced ferredoxin (R00791, EC 1.7.7.2). Catalysed by ferredoxin-nitrate reductase: narB (OLK001_10600).
  Ammonia => L-Glutamine. ATP + L-Glutamate + Ammonia <=> ADP + Orthophosphate + L-Glutamine (R00253, EC 6.3.1.2). Catalysed by glutamine synthetase: glnA (OLK001_11040), glnN (OLK001_22580).
  L-Glutamine => L-Glutamate. 2 L-Glutamate + 2 Oxidized ferredoxin <=> L-Glutamine + 2-Oxoglutarate + 2 Reduced ferredoxin + 2 H+ (R00021, EC 1.4.7.1). Catalysed by glutamate synthase (ferredoxin): gltB (OLK001_02210), glsF (OLK001_20450).
  L-Glutamate <=> Ammonia. L-Glutamate + NADP+ + H2O <=> 2-Oxoglutarate + Ammonia + NADPH + H+ (R00248, EC 1.4.1.13, 1.4.1.4). Catalysed by glutamate dehydrogenase (NADP+): gdhA (OLK001_21560); glutamate synthase (NADPH) small chain: gltD (OLK001_20030).
  L-Glutamine => L-Glutamate. 2 L-Glutamate + NADP+ <=> L-Glutamine + 2-Oxoglutarate + NADPH + H+ (R00114, EC 1.4.1.13). Catalysed by glutamate synthase (NADPH) small chain: gltD.
  CO2 => HCO3-. HCO3- + H+ <=> CO2 + H2O (R10092, EC 4.2.1.1). Catalysed by carbonic anhydrase: OLK001_22860.
  HCO3- + Cyanate => Carbamate. Cyanate + H+ + HCO3- <=> CO2 + Carbamate (R03546, EC 4.2.1.104). Catalysed by cyanate lyase: cynS (OLK001_17150).
  Nitrile => Ammonia. Nitrile + 2 H2O <=> Carboxylate + Ammonia (R00540, EC 3.5.5.1). Catalysed by nitrilase: OLK001_07980.

[Modules complete in this genome]
  Assimilatory nitrate reduction, nitrate => ammonia (M00531)
